# Fatty acid metabolism - Burkholderia pseudomallei TSV202
KEGG pathway but01212
Organism: Burkholderia pseudomallei TSV202 (Prokaryotes > Bacteria > Betaproteobacteria > Burkholderia)
Genes are placed on KEGG's reference pathway by orthology. The organism may not use every step.
Class: Pathway map

Fatty acid biosynthesis, elongation (module M00083, complete in this genome):
1. Acetyl-[acyl-carrier protein] + Malonyl-[acyl-carrier protein] => Acetoacetyl-[acp]. Acetyl-[acyl-carrier protein] + Malonyl-[acyl-carrier protein] <=> Acetoacetyl-[acp] + CO2 + Acyl-carrier protein (R04355, EC 2.3.1.179). Catalysed by 3-oxoacyl-[acyl-carrier-protein] synthase II: fabF (X994_3716).
2. Acetoacetyl-[acp] => (3R)-3-Hydroxybutanoyl-[acyl-carrier protein]. (3R)-3-Hydroxybutanoyl-[acyl-carrier protein] + NADP+ <=> Acetoacetyl-[acp] + NADPH + H+ (R04533, EC 1.1.1.100). Catalysed by 3-oxoacyl-[acyl-carrier protein] reductase: X994_1568, X994_1716, fabG (X994_3714), X994_3851, X994_5876, X994_6259.
3. (3R)-3-Hydroxybutanoyl-[acyl-carrier protein] => But-2-enoyl-[acyl-carrier protein]. (3R)-3-Hydroxybutanoyl-[acyl-carrier protein] <=> But-2-enoyl-[acyl-carrier protein] + H2O (R04428, EC 4.2.1.59). Catalysed by 3-hydroxyacyl-[acyl-carrier-protein] dehydratase: fabZ (X994_440).
4. But-2-enoyl-[acyl-carrier protein] => Butyryl-[acp]. Butyryl-[acp] + NAD+ <=> But-2-enoyl-[acyl-carrier protein] + NADH + H+ (R04429, EC 1.3.1.9). Catalysed by enoyl-[acyl-carrier protein] reductase I: X994_380, X994_3892; enoyl-[acyl-carrier protein] reductase / trans-2-enoyl-CoA reductase (NAD+): X994_1198. Alternatively: Butyryl-[acp] + NADP+ <=> But-2-enoyl-[acyl-carrier protein] + NADPH + H+ (R04430, EC 1.3.1.10). Catalysed by enoyl-[acyl-carrier protein] reductase I: X994_380, X994_3892.
5. Butyryl-[acp] + Malonyl-[acyl-carrier protein] => 3-Oxohexanoyl-[acp]. Butyryl-[acp] + Malonyl-[acyl-carrier protein] <=> 3-Oxohexanoyl-[acp] + CO2 + Acyl-carrier protein (R04952, EC 2.3.1.179). Catalysed by 3-oxoacyl-[acyl-carrier-protein] synthase II: fabF.
6. 3-Oxohexanoyl-[acp] => (3R)-3-Hydroxyhexanoyl-[acyl-carrier protein]. (3R)-3-Hydroxyhexanoyl-[acyl-carrier protein] + NADP+ <=> 3-Oxohexanoyl-[acp] + NADPH + H+ (R04953, EC 1.1.1.100). Catalysed by 3-oxoacyl-[acyl-carrier protein] reductase: X994_1568, X994_1716, fabG, X994_3851, X994_5876, X994_6259.
7. (3R)-3-Hydroxyhexanoyl-[acyl-carrier protein] => trans-Hex-2-enoyl-[acp]. (3R)-3-Hydroxyhexanoyl-[acyl-carrier protein] <=> trans-Hex-2-enoyl-[acp] + H2O (R04954, EC 4.2.1.59). Catalysed by 3-hydroxyacyl-[acyl-carrier-protein] dehydratase: fabZ.
8. trans-Hex-2-enoyl-[acp] => Hexanoyl-[acp]. Hexanoyl-[acp] + NAD+ <=> trans-Hex-2-enoyl-[acp] + NADH + H+ (R04955, EC 1.3.1.9). Catalysed by enoyl-[acyl-carrier protein] reductase I: X994_380, X994_3892; enoyl-[acyl-carrier protein] reductase / trans-2-enoyl-CoA reductase (NAD+): X994_1198. Alternatively: Hexanoyl-[acp] + NADP+ <=> trans-Hex-2-enoyl-[acp] + NADPH + H+ (R04956, EC 1.3.1.10). Catalysed by enoyl-[acyl-carrier protein] reductase I: X994_380, X994_3892.
9. Hexanoyl-[acp] + Malonyl-[acyl-carrier protein] => 3-Oxooctanoyl-[acp]. Hexanoyl-[acp] + Malonyl-[acyl-carrier protein] <=> 3-Oxooctanoyl-[acp] + CO2 + Acyl-carrier protein (R04957, EC 2.3.1.179). Catalysed by 3-oxoacyl-[acyl-carrier-protein] synthase II: fabF.
10. 3-Oxooctanoyl-[acp] => (3R)-3-Hydroxyoctanoyl-[acyl-carrier protein]. (3R)-3-Hydroxyoctanoyl-[acyl-carrier protein] + NADP+ <=> 3-Oxooctanoyl-[acp] + NADPH + H+ (R04536, EC 1.1.1.100). Catalysed by 3-oxoacyl-[acyl-carrier protein] reductase: X994_1568, X994_1716, fabG, X994_3851, X994_5876, X994_6259.
11. (3R)-3-Hydroxyoctanoyl-[acyl-carrier protein] => trans-Oct-2-enoyl-[acp]. (3R)-3-Hydroxyoctanoyl-[acyl-carrier protein] <=> trans-Oct-2-enoyl-[acp] + H2O (R04537, EC 4.2.1.59). Catalysed by 3-hydroxyacyl-[acyl-carrier-protein] dehydratase: fabZ.
12. trans-Oct-2-enoyl-[acp] => Octanoyl-[acp]. Octanoyl-[acp] + NAD+ <=> trans-Oct-2-enoyl-[acp] + NADH + H+ (R04958, EC 1.3.1.9). Catalysed by enoyl-[acyl-carrier protein] reductase I: X994_380, X994_3892; enoyl-[acyl-carrier protein] reductase / trans-2-enoyl-CoA reductase (NAD+): X994_1198. Alternatively: Octanoyl-[acp] + NADP+ <=> trans-Oct-2-enoyl-[acp] + NADPH + H+ (R04959, EC 1.3.1.10). Catalysed by enoyl-[acyl-carrier protein] reductase I: X994_380, X994_3892.
13. Octanoyl-[acp] + Malonyl-[acyl-carrier protein] => 3-Oxodecanoyl-[acp]. Octanoyl-[acp] + Malonyl-[acyl-carrier protein] <=> 3-Oxodecanoyl-[acp] + CO2 + Acyl-carrier protein (R04960, EC 2.3.1.179). Catalysed by 3-oxoacyl-[acyl-carrier-protein] synthase II: fabF.
14. 3-Oxodecanoyl-[acp] => (3R)-3-Hydroxydecanoyl-[acyl-carrier protein]. (3R)-3-Hydroxydecanoyl-[acyl-carrier protein] + NADP+ <=> 3-Oxodecanoyl-[acp] + NADPH (R04534, EC 1.1.1.100). Catalysed by 3-oxoacyl-[acyl-carrier protein] reductase: X994_1568, X994_1716, fabG, X994_3851, X994_5876, X994_6259.
15. (3R)-3-Hydroxydecanoyl-[acyl-carrier protein] => trans-Dec-2-enoyl-[acp]. (3R)-3-Hydroxydecanoyl-[acyl-carrier protein] <=> trans-Dec-2-enoyl-[acp] + H2O (R04535, EC 4.2.1.59). Catalysed by 3-hydroxyacyl-[acyl-carrier-protein] dehydratase: fabZ.
16. trans-Dec-2-enoyl-[acp] => Decanoyl-[acp]. Decanoyl-[acp] + NAD+ <=> trans-Dec-2-enoyl-[acp] + NADH + H+ (R04961, EC 1.3.1.9). Catalysed by enoyl-[acyl-carrier protein] reductase I: X994_380, X994_3892; enoyl-[acyl-carrier protein] reductase / trans-2-enoyl-CoA reductase (NAD+): X994_1198. Alternatively: Decanoyl-[acp] + NADP+ <=> trans-Dec-2-enoyl-[acp] + NADPH + H+ (R04962, EC 1.3.1.10). Catalysed by enoyl-[acyl-carrier protein] reductase I: X994_380, X994_3892.
17. Decanoyl-[acp] + Malonyl-[acyl-carrier protein] => 3-Oxododecanoyl-[acp]. Decanoyl-[acp] + Malonyl-[acyl-carrier protein] <=> 3-Oxododecanoyl-[acp] + CO2 + Acyl-carrier protein (R04963, EC 2.3.1.179). Catalysed by 3-oxoacyl-[acyl-carrier-protein] synthase II: fabF.
18. 3-Oxododecanoyl-[acp] => (3R)-3-Hydroxydodecanoyl-[acyl-carrier protein]. (3R)-3-Hydroxydodecanoyl-[acyl-carrier protein] + NADP+ <=> 3-Oxododecanoyl-[acp] + NADPH + H+ (R04964, EC 1.1.1.100). Catalysed by 3-oxoacyl-[acyl-carrier protein] reductase: X994_1568, X994_1716, fabG, X994_3851, X994_5876, X994_6259.
19. (3R)-3-Hydroxydodecanoyl-[acyl-carrier protein] => trans-Dodec-2-enoyl-[acp]. (3R)-3-Hydroxydodecanoyl-[acyl-carrier protein] <=> trans-Dodec-2-enoyl-[acp] + H2O (R04965, EC 4.2.1.59). Catalysed by 3-hydroxyacyl-[acyl-carrier-protein] dehydratase: fabZ.
20. trans-Dodec-2-enoyl-[acp] => Dodecanoyl-[acyl-carrier protein]. Dodecanoyl-[acyl-carrier protein] + NAD+ <=> trans-Dodec-2-enoyl-[acp] + NADH + H+ (R04724, EC 1.3.1.9). Catalysed by enoyl-[acyl-carrier protein] reductase I: X994_380, X994_3892; enoyl-[acyl-carrier protein] reductase / trans-2-enoyl-CoA reductase (NAD+): X994_1198. Alternatively: Dodecanoyl-[acyl-carrier protein] + NADP+ <=> trans-Dodec-2-enoyl-[acp] + NADPH + H+ (R04725, EC 1.3.1.10). Catalysed by enoyl-[acyl-carrier protein] reductase I: X994_380, X994_3892.
21. Dodecanoyl-[acyl-carrier protein] + Malonyl-[acyl-carrier protein] => 3-Oxotetradecanoyl-[acp]. Dodecanoyl-[acyl-carrier protein] + Malonyl-[acyl-carrier protein] <=> 3-Oxotetradecanoyl-[acp] + CO2 + Acyl-carrier protein (R04726, EC 2.3.1.179). Catalysed by 3-oxoacyl-[acyl-carrier-protein] synthase II: fabF.
22. 3-Oxotetradecanoyl-[acp] => (3R)-3-Hydroxytetradecanoyl-[acyl-carrier protein]. (3R)-3-Hydroxytetradecanoyl-[acyl-carrier protein] + NADP+ <=> 3-Oxotetradecanoyl-[acp] + NADPH + H+ (R04566, EC 1.1.1.100). Catalysed by 3-oxoacyl-[acyl-carrier protein] reductase: X994_1568, X994_1716, fabG, X994_3851, X994_5876, X994_6259.
23. (3R)-3-Hydroxytetradecanoyl-[acyl-carrier protein] => trans-Tetradec-2-enoyl-[acp]. (3R)-3-Hydroxytetradecanoyl-[acyl-carrier protein] <=> trans-Tetradec-2-enoyl-[acp] + H2O (R04568, EC 4.2.1.59). Catalysed by 3-hydroxyacyl-[acyl-carrier-protein] dehydratase: fabZ.
24. trans-Tetradec-2-enoyl-[acp] => Tetradecanoyl-[acp]. Tetradecanoyl-[acp] + NAD+ <=> trans-Tetradec-2-enoyl-[acp] + NADH + H+ (R04966, EC 1.3.1.9). Catalysed by enoyl-[acyl-carrier protein] reductase I: X994_380, X994_3892; enoyl-[acyl-carrier protein] reductase / trans-2-enoyl-CoA reductase (NAD+): X994_1198. Alternatively: Tetradecanoyl-[acp] + NADP+ <=> trans-Tetradec-2-enoyl-[acp] + NADPH + H+ (R04967, EC 1.3.1.10). Catalysed by enoyl-[acyl-carrier protein] reductase I: X994_380, X994_3892.
25. Tetradecanoyl-[acp] + Malonyl-[acyl-carrier protein] => 3-Oxohexadecanoyl-[acp]. Tetradecanoyl-[acp] + Malonyl-[acyl-carrier protein] <=> 3-Oxohexadecanoyl-[acp] + CO2 + Acyl-carrier protein (R04968, EC 2.3.1.179). Catalysed by 3-oxoacyl-[acyl-carrier-protein] synthase II: fabF.
26. 3-Oxohexadecanoyl-[acp] => (3R)-3-Hydroxypalmitoyl-[acyl-carrier protein]. (3R)-3-Hydroxypalmitoyl-[acyl-carrier protein] + NADP+ <=> 3-Oxohexadecanoyl-[acp] + NADPH + H+ (R04543, EC 1.1.1.100). Catalysed by 3-oxoacyl-[acyl-carrier protein] reductase: X994_1568, X994_1716, fabG, X994_3851, X994_5876, X994_6259.
27. (3R)-3-Hydroxypalmitoyl-[acyl-carrier protein] => trans-Hexadec-2-enoyl-[acp]. (3R)-3-Hydroxypalmitoyl-[acyl-carrier protein] <=> trans-Hexadec-2-enoyl-[acp] + H2O (R04544, EC 4.2.1.59). Catalysed by 3-hydroxyacyl-[acyl-carrier-protein] dehydratase: fabZ.
28. trans-Hexadec-2-enoyl-[acp] => Hexadecanoyl-[acp]. Hexadecanoyl-[acp] + NAD+ <=> trans-Hexadec-2-enoyl-[acp] + NADH + H+ (R04969, EC 1.3.1.9). Catalysed by enoyl-[acyl-carrier protein] reductase I: X994_380, X994_3892; enoyl-[acyl-carrier protein] reductase / trans-2-enoyl-CoA reductase (NAD+): X994_1198. Alternatively: Hexadecanoyl-[acp] + NADP+ <=> trans-Hexadec-2-enoyl-[acp] + NADPH + H+ (R04970, EC 1.3.1.10). Catalysed by enoyl-[acyl-carrier protein] reductase I: X994_380, X994_3892.

beta-Oxidation (module M00087, complete in this genome):
1. Palmitoyl-CoA => trans-Hexadec-2-enoyl-CoA. Palmitoyl-CoA + FAD <=> trans-Hexadec-2-enoyl-CoA + FADH2 (R01279, EC 1.3.8.7, 1.3.8.8). Catalysed by acyl-CoA dehydrogenase: X994_1500, X994_2101, X994_2213, X994_5054, X994_5241; long-chain-acyl-CoA dehydrogenase: X994_2606.
2. trans-Hexadec-2-enoyl-CoA <=> (S)-3-Hydroxyhexadecanoyl-CoA. (S)-3-Hydroxyhexadecanoyl-CoA <=> trans-Hexadec-2-enoyl-CoA + H2O (R04738, EC 4.2.1.17). Catalysed by enoyl-CoA hydratase: X994_3104; 3-hydroxyacyl-CoA dehydrogenase / enoyl-CoA hydratase / 3-hydroxybutyryl-CoA epimerase: X994_2604.
3. (S)-3-Hydroxyhexadecanoyl-CoA <=> 3-Oxopalmitoyl-CoA. (S)-3-Hydroxyhexadecanoyl-CoA + NAD+ <=> 3-Oxopalmitoyl-CoA + NADH + H+ (R04737, EC 1.1.1.35). Catalysed by 3-hydroxyacyl-CoA dehydrogenase / enoyl-CoA hydratase / 3-hydroxybutyryl-CoA epimerase: X994_2604; 3-hydroxyacyl-CoA dehydrogenase: X994_2066, X994_2278, X994_555.
4. 3-Oxopalmitoyl-CoA <=> Tetradecanoyl-CoA + Acetyl-CoA. Tetradecanoyl-CoA + Acetyl-CoA <=> CoA + 3-Oxopalmitoyl-CoA (R03991, EC 2.3.1.16). Catalysed by acetyl-CoA acyltransferase: X994_2065.
5. Tetradecanoyl-CoA => trans-Tetradec-2-enoyl-CoA. Tetradecanoyl-CoA + FAD <=> trans-Tetradec-2-enoyl-CoA + FADH2 (R03990, EC 1.3.8.7, 1.3.8.8). Catalysed by acyl-CoA dehydrogenase: X994_1500, X994_2101, X994_2213, X994_5054, X994_5241; long-chain-acyl-CoA dehydrogenase: X994_2606.
6. trans-Tetradec-2-enoyl-CoA <=> (S)-3-Hydroxytetradecanoyl-CoA. (S)-3-Hydroxytetradecanoyl-CoA <=> trans-Tetradec-2-enoyl-CoA + H2O (R04740, EC 4.2.1.17). Catalysed by enoyl-CoA hydratase: X994_3104; 3-hydroxyacyl-CoA dehydrogenase / enoyl-CoA hydratase / 3-hydroxybutyryl-CoA epimerase: X994_2604.
7. (S)-3-Hydroxytetradecanoyl-CoA <=> 3-Oxotetradecanoyl-CoA. (S)-3-Hydroxytetradecanoyl-CoA + NAD+ <=> 3-Oxotetradecanoyl-CoA + NADH (R04739, EC 1.1.1.35). Catalysed by 3-hydroxyacyl-CoA dehydrogenase / enoyl-CoA hydratase / 3-hydroxybutyryl-CoA epimerase: X994_2604; 3-hydroxyacyl-CoA dehydrogenase: X994_2066, X994_2278, X994_555.
8. 3-Oxotetradecanoyl-CoA <=> Lauroyl-CoA + Acetyl-CoA. Lauroyl-CoA + Acetyl-CoA <=> CoA + 3-Oxotetradecanoyl-CoA (R03858, EC 2.3.1.16). Catalysed by acetyl-CoA acyltransferase: X994_2065.
9. Lauroyl-CoA => 2-trans-Dodecenoyl-CoA. Lauroyl-CoA + FAD <=> 2-trans-Dodecenoyl-CoA + FADH2 (R03857, EC 1.3.8.7, 1.3.8.8). Catalysed by acyl-CoA dehydrogenase: X994_1500, X994_2101, X994_2213, X994_5054, X994_5241; long-chain-acyl-CoA dehydrogenase: X994_2606.
10. 2-trans-Dodecenoyl-CoA <=> (S)-3-Hydroxydodecanoyl-CoA. (S)-3-Hydroxydodecanoyl-CoA <=> 2-trans-Dodecenoyl-CoA + H2O (R04170, EC 4.2.1.17). Catalysed by enoyl-CoA hydratase: X994_3104; 3-hydroxyacyl-CoA dehydrogenase / enoyl-CoA hydratase / 3-hydroxybutyryl-CoA epimerase: X994_2604.
11. (S)-3-Hydroxydodecanoyl-CoA <=> 3-Oxododecanoyl-CoA. (S)-3-Hydroxydodecanoyl-CoA + NAD+ <=> 3-Oxododecanoyl-CoA + NADH + H+ (R04741, EC 1.1.1.35). Catalysed by 3-hydroxyacyl-CoA dehydrogenase / enoyl-CoA hydratase / 3-hydroxybutyryl-CoA epimerase: X994_2604; 3-hydroxyacyl-CoA dehydrogenase: X994_2066, X994_2278, X994_555.
12. 3-Oxododecanoyl-CoA <=> Decanoyl-CoA + Acetyl-CoA. Decanoyl-CoA + Acetyl-CoA <=> CoA + 3-Oxododecanoyl-CoA (R04742, EC 2.3.1.16). Catalysed by acetyl-CoA acyltransferase: X994_2065.
13. Decanoyl-CoA => trans-Dec-2-enoyl-CoA. Decanoyl-CoA + FAD <=> trans-Dec-2-enoyl-CoA + FADH2 (R04754, EC 1.3.8.7, 1.3.8.8). Catalysed by acyl-CoA dehydrogenase: X994_1500, X994_2101, X994_2213, X994_5054, X994_5241; long-chain-acyl-CoA dehydrogenase: X994_2606.
14. trans-Dec-2-enoyl-CoA <=> (S)-Hydroxydecanoyl-CoA. (S)-Hydroxydecanoyl-CoA <=> trans-Dec-2-enoyl-CoA + H2O (R04744, EC 4.2.1.17). Catalysed by enoyl-CoA hydratase: X994_3104; 3-hydroxyacyl-CoA dehydrogenase / enoyl-CoA hydratase / 3-hydroxybutyryl-CoA epimerase: X994_2604.
15. (S)-Hydroxydecanoyl-CoA <=> 3-Oxodecanoyl-CoA. (S)-Hydroxydecanoyl-CoA + NAD+ <=> 3-Oxodecanoyl-CoA + NADH + H+ (R04743, EC 1.1.1.35). Catalysed by 3-hydroxyacyl-CoA dehydrogenase: X994_2066, X994_2278, X994_555.
16. 3-Oxodecanoyl-CoA <=> Octanoyl-CoA + Acetyl-CoA. Octanoyl-CoA + Acetyl-CoA <=> CoA + 3-Oxodecanoyl-CoA (R03778, EC 2.3.1.16). Catalysed by acetyl-CoA acyltransferase: X994_2065.
17. Octanoyl-CoA => trans-Oct-2-enoyl-CoA. Octanoyl-CoA + FAD <=> trans-Oct-2-enoyl-CoA + FADH2 (R03777, EC 1.3.8.7, 1.3.8.8). Catalysed by acyl-CoA dehydrogenase: X994_1500, X994_2101, X994_2213, X994_5054, X994_5241; long-chain-acyl-CoA dehydrogenase: X994_2606.
18. trans-Oct-2-enoyl-CoA <=> (S)-3-Hydroxyoctanoyl-CoA. (S)-3-Hydroxyoctanoyl-CoA <=> trans-Oct-2-enoyl-CoA + H2O (R04746, EC 4.2.1.17). Catalysed by enoyl-CoA hydratase: X994_3104; 3-hydroxyacyl-CoA dehydrogenase / enoyl-CoA hydratase / 3-hydroxybutyryl-CoA epimerase: X994_2604.
19. (S)-3-Hydroxyoctanoyl-CoA <=> 3-Oxooctanoyl-CoA. (S)-3-Hydroxyoctanoyl-CoA + NAD+ <=> 3-Oxooctanoyl-CoA + NADH + H+ (R04745, EC 1.1.1.35). Catalysed by 3-hydroxyacyl-CoA dehydrogenase / enoyl-CoA hydratase / 3-hydroxybutyryl-CoA epimerase: X994_2604; 3-hydroxyacyl-CoA dehydrogenase: X994_2066, X994_2278, X994_555.
20. 3-Oxooctanoyl-CoA <=> Hexanoyl-CoA + Acetyl-CoA. Hexanoyl-CoA + Acetyl-CoA <=> CoA + 3-Oxooctanoyl-CoA (R04747, EC 2.3.1.16). Catalysed by acetyl-CoA acyltransferase: X994_2065.
21. Hexanoyl-CoA => trans-Hex-2-enoyl-CoA. Hexanoyl-CoA + FAD <=> trans-Hex-2-enoyl-CoA + FADH2 (R04751, EC 1.3.8.7, 1.3.8.8). Catalysed by acyl-CoA dehydrogenase: X994_1500, X994_2101, X994_2213, X994_5054, X994_5241; long-chain-acyl-CoA dehydrogenase: X994_2606.
22. trans-Hex-2-enoyl-CoA <=> (S)-Hydroxyhexanoyl-CoA. (S)-Hydroxyhexanoyl-CoA <=> trans-Hex-2-enoyl-CoA + H2O (R04749, EC 4.2.1.17). Catalysed by enoyl-CoA hydratase: X994_3104; 3-hydroxyacyl-CoA dehydrogenase / enoyl-CoA hydratase / 3-hydroxybutyryl-CoA epimerase: X994_2604.
23. (S)-Hydroxyhexanoyl-CoA <=> 3-Oxohexanoyl-CoA. (S)-Hydroxyhexanoyl-CoA + NAD+ <=> 3-Oxohexanoyl-CoA + NADH + H+ (R04748, EC 1.1.1.35). Catalysed by 3-hydroxyacyl-CoA dehydrogenase / enoyl-CoA hydratase / 3-hydroxybutyryl-CoA epimerase: X994_2604; 3-hydroxyacyl-CoA dehydrogenase: X994_2066, X994_2278, X994_555.
24. 3-Oxohexanoyl-CoA <=> Butanoyl-CoA + Acetyl-CoA. Acetyl-CoA + Butanoyl-CoA <=> CoA + 3-Oxohexanoyl-CoA (R01177, EC 2.3.1.16, 2.3.1.9). Catalysed by acetyl-CoA C-acetyltransferase: X994_2326, X994_2605, X994_557, X994_668, X994_674; acetyl-CoA acyltransferase: X994_2065.
25. Butanoyl-CoA <=> Crotonoyl-CoA. Butanoyl-CoA + FAD <=> FADH2 + Crotonoyl-CoA (R01175, EC 1.3.8.7). Catalysed by acyl-CoA dehydrogenase: X994_1500, X994_2101, X994_2213, X994_5054, X994_5241.
26. Crotonoyl-CoA <=> (S)-3-Hydroxybutanoyl-CoA. (S)-3-Hydroxybutanoyl-CoA <=> Crotonoyl-CoA + H2O (R03026, EC 4.2.1.17). Catalysed by enoyl-CoA hydratase: X994_3104; 3-hydroxyacyl-CoA dehydrogenase / enoyl-CoA hydratase / 3-hydroxybutyryl-CoA epimerase: X994_2604.
27. (S)-3-Hydroxybutanoyl-CoA <=> Acetoacetyl-CoA. (S)-3-Hydroxybutanoyl-CoA + NAD+ <=> Acetoacetyl-CoA + NADH + H+ (R01975, EC 1.1.1.35). Catalysed by 3-hydroxyacyl-CoA dehydrogenase / enoyl-CoA hydratase / 3-hydroxybutyryl-CoA epimerase: X994_2604; 3-hydroxyacyl-CoA dehydrogenase: X994_2066, X994_2278, X994_555.
28. Acetoacetyl-CoA <=> Acetyl-CoA. 2 Acetyl-CoA <=> CoA + Acetoacetyl-CoA (R00238, EC 2.3.1.16, 2.3.1.9). Catalysed by acetyl-CoA C-acetyltransferase: X994_2326, X994_2605, X994_557, X994_668, X994_674; acetyl-CoA acyltransferase: X994_2065.

Fatty acid biosynthesis, initiation (module M00082, complete in this genome):
1. Acetyl-CoA => Malonyl-CoA. ATP + Acetyl-CoA + HCO3- <=> ADP + Orthophosphate + Malonyl-CoA (R00742, EC 6.4.1.2). Catalysed by acetyl-CoA carboxylase, biotin carboxylase subunit: accC (X994_3168), accC (X994_4482); acetyl-CoA carboxylase carboxyl transferase subunit alpha: accA (X994_253); acetyl-CoA carboxylase carboxyl transferase subunit beta: accD (X994_5412); acetyl-CoA carboxylase biotin carboxyl carrier protein: accB (X994_3169), X994_4481.
2. Malonyl-CoA => Malonyl-[acyl-carrier protein]. Malonyl-CoA + Acyl-carrier protein <=> CoA + Malonyl-[acyl-carrier protein] (R01626, EC 2.3.1.39). Catalysed by [acyl-carrier-protein] S-malonyltransferase: mdcH (X994_1330), fabD (X994_3713).
3. From the substrate of step 1: Acetyl-CoA => Acetyl-[acyl-carrier protein]. Reaction R01624. No gene is listed for this step.
4. Acetyl-[acyl-carrier protein] + Malonyl-[acyl-carrier protein] => Acetoacetyl-[acp]. Reaction R04355 (fabF), as in step 1 of module M00083.
* Alternative to steps 3-4: Acetyl-CoA + Malonyl-[acyl-carrier protein] => Acetoacetyl-[acp]. Acetyl-CoA + Malonyl-[acyl-carrier protein] <=> Acetoacetyl-[acp] + CoA + CO2 (R10707, EC 2.3.1.180). Catalysed by 3-oxoacyl-[acyl-carrier-protein] synthase III: X994_2807, X994_2809, fabH (X994_3712), pqsD (X994_4136), X994_6309.

Further reactions:
* Hexadecanoic acid => Palmitoyl-CoA. ATP + Hexadecanoic acid + CoA <=> AMP + Palmitoyl-CoA + Diphosphate (R01280, EC 6.2.1.3). Catalysed by long-chain-fatty-acid---CoA ligase: X994_1060, X994_1872, X994_3112, X994_5047.
* Hexadecanoyl-[acp] => 3-Oxostearoyl-[acp]. Hexadecanoyl-[acp] + Malonyl-[acyl-carrier protein] <=> 3-Oxostearoyl-[acp] + Acyl-carrier protein + CO2 (R07762, EC 2.3.1.179). Catalysed by 3-oxoacyl-[acyl-carrier-protein] synthase II: fabF.
* 3-Oxostearoyl-[acp] => (3R)-3-Hydroxyoctadecanoyl-[acyl-carrier protein]. 3-Oxostearoyl-[acp] + NADPH + H+ <=> (3R)-3-Hydroxyoctadecanoyl-[acyl-carrier protein] + NADP+ (R07763, EC 1.1.1.100). Catalysed by 3-oxoacyl-[acyl-carrier protein] reductase: X994_1568, X994_1716, fabG, X994_3851, X994_5876, X994_6259.
* (3R)-3-Hydroxyoctadecanoyl-[acyl-carrier protein] => (2E)-Octadecenoyl-[acp]. (3R)-3-Hydroxyoctadecanoyl-[acyl-carrier protein] <=> (2E)-Octadecenoyl-[acp] + H2O (R07764, EC 2.3.1.-, 4.2.1.-). Catalysed by 3-hydroxyacyl-[acyl-carrier-protein] dehydratase: fabZ.
* (2E)-Octadecenoyl-[acp] => Octadecanoyl-[acyl-carrier protein]. (2E)-Octadecenoyl-[acp] + NADH + H+ <=> Octadecanoyl-[acyl-carrier protein] + NAD+ (R07765, EC 1.3.1.9). Catalysed by enoyl-[acyl-carrier protein] reductase I: X994_380, X994_3892.
* Links Stearoyl-CoA and Oleoyl-CoA. Stearoyl-CoA + 2 Ferrocytochrome b5 + Oxygen + 2 H+ <=> Oleoyl-CoA + 2 Ferricytochrome b5 + 2 H2O (R02222, EC 1.14.19.1). Catalysed by stearoyl-CoA desaturase (Delta-9 desaturase): X994_1821, X994_5043, X994_5046.

Modules complete in this genome:
* beta-Oxidation, acyl-CoA synthesis (M00086)
* Fatty acid biosynthesis, initiation (M00082)
* Fatty acid biosynthesis, elongation (M00083)
* beta-Oxidation (M00087)
